A KEGG organism pathway
Organism: Helicobacter pylori SouthAfrica20 (Prokaryotes > Bacteria > Campylobacterota > Helicobacter)
Projected from a reference pathway through KEGG orthologs, so not all of it need apply to this organism.

Reactions:
  L-Seryl-tRNA(Sec) + Selenophosphoric acid => L-Selenocysteinyl-tRNA(Sec). L-Seryl-tRNA(Sec) + Selenophosphoric acid <=> L-Selenocysteinyl-tRNA(Sec) + Orthophosphate (R08219, EC 2.9.1.1). Catalysed by L-seryl-tRNA(Ser) seleniumtransferase: HPSA20_1580.
  L-Selenocystathionine => Selenohomocysteine. L-Selenocystathionine + H2O <=> Selenohomocysteine + Ammonia + Pyruvate (R04941, EC 4.4.1.13). Catalysed by cysteine-S-conjugate beta-lyase: HPSA20_0124.
  L-Selenomethionine => Selenomethionyl-tRNA(Met). ATP + L-Selenomethionine + tRNA(Met) <=> AMP + Diphosphate + Selenomethionyl-tRNA(Met) (R04773, EC 6.1.1.10). Catalysed by methionyl-tRNA synthetase: metG (HPSA20_1065).
  Selenite => Hydrogen selenide. Hydrogen selenide + 3 NADP+ + 3 H2O <=> Selenite + 3 NADPH + 5 H+ (R03596, EC 1.8.1.9). Catalysed by thioredoxin reductase (NADPH): trxB (HPSA20_0875), HPSA20_1245.
  Methylselenic acid => Methaneselenol. 2 NADPH + 2 H+ + Methylselenic acid <=> 2 NADP+ + 2 H2O + Methaneselenol (R09372, EC 1.8.1.9). Catalysed by thioredoxin reductase (NADPH): trxB, HPSA20_1245.

Name of this pathway: Selenocompound metabolism - Helicobacter pylori SouthAfrica20
KEGG pathway hpys00450
Class: Metabolism > Metabolism of other amino acids
